Pathway: Metabolic pathways - Brevibacillus laterosporus (part 1 of 8)
KEGG pathway blr01100
Organism: Brevibacillus laterosporus (Prokaryotes > Bacteria > Bacilli > Brevibacillus)
Derived from the reference map by orthology, which does not show that the pathway is active here.
Class: Pathway map

Fatty acid biosynthesis, elongation (module M00083, complete in this genome):
Step 1: Acetyl-[acyl-carrier protein] + Malonyl-[acyl-carrier protein] <=> Acetoacetyl-[acp]. Acetyl-[acyl-carrier protein] + Malonyl-[acyl-carrier protein] <=> Acetoacetyl-[acp] + CO2 + Acyl-carrier protein (R04355, EC 2.3.1.179). Catalysed by 3-oxoacyl-[acyl-carrier-protein] synthase II: fabF_1 (BRLA_c000080), fabF_2 (BRLA_c005950), fabF_3 (BRLA_c033410).
Step 2: Acetoacetyl-[acp] <=> (3R)-3-Hydroxybutanoyl-[acyl-carrier protein]. (3R)-3-Hydroxybutanoyl-[acyl-carrier protein] + NADP+ <=> Acetoacetyl-[acp] + NADPH + H+ (R04533, EC 1.1.1.100). Catalysed by 3-oxoacyl-[acyl-carrier protein] reductase: fabG_1 (BRLA_c005620), fabG_2 (BRLA_c026540), fabG_3 (BRLA_c032230), fabG_4 (BRLA_c033430).
Step 3: (3R)-3-Hydroxybutanoyl-[acyl-carrier protein] <=> But-2-enoyl-[acyl-carrier protein]. (3R)-3-Hydroxybutanoyl-[acyl-carrier protein] <=> But-2-enoyl-[acyl-carrier protein] + H2O (R04428, EC 4.2.1.59). Catalysed by 3-hydroxyacyl-[acyl-carrier-protein] dehydratase: fabZ_1 (BRLA_c023410), fabZ_2 (BRLA_c044040).
Step 4: But-2-enoyl-[acyl-carrier protein] <=> Butyryl-[acp]. Butyryl-[acp] + NAD+ <=> But-2-enoyl-[acyl-carrier protein] + NADH + H+ (R04429, EC 1.3.1.9). Catalysed by enoyl-[acyl-carrier protein] reductase I: fabI (BRLA_c037550). Alternatively: Butyryl-[acp] + NADP+ <=> But-2-enoyl-[acyl-carrier protein] + NADPH + H+ (R04430, EC 1.3.1.10, 1.3.1.104). Catalysed by enoyl-[acyl-carrier protein] reductase I: fabI; enoyl-[acyl-carrier protein] reductase III: fabL (BRLA_c007290).
Step 5: Butyryl-[acp] + Malonyl-[acyl-carrier protein] <=> 3-Oxohexanoyl-[acp]. Butyryl-[acp] + Malonyl-[acyl-carrier protein] <=> 3-Oxohexanoyl-[acp] + CO2 + Acyl-carrier protein (R04952, EC 2.3.1.179). Catalysed by 3-oxoacyl-[acyl-carrier-protein] synthase II: fabF_1, fabF_2, fabF_3.
Step 6: 3-Oxohexanoyl-[acp] <=> (3R)-3-Hydroxyhexanoyl-[acyl-carrier protein]. (3R)-3-Hydroxyhexanoyl-[acyl-carrier protein] + NADP+ <=> 3-Oxohexanoyl-[acp] + NADPH + H+ (R04953, EC 1.1.1.100). Catalysed by 3-oxoacyl-[acyl-carrier protein] reductase: fabG_1, fabG_2, fabG_3, fabG_4.
Step 7: (3R)-3-Hydroxyhexanoyl-[acyl-carrier protein] <=> trans-Hex-2-enoyl-[acp]. (3R)-3-Hydroxyhexanoyl-[acyl-carrier protein] <=> trans-Hex-2-enoyl-[acp] + H2O (R04954, EC 4.2.1.59). Catalysed by 3-hydroxyacyl-[acyl-carrier-protein] dehydratase: fabZ_1, fabZ_2.
Step 8: trans-Hex-2-enoyl-[acp] <=> Hexanoyl-[acp]. Hexanoyl-[acp] + NAD+ <=> trans-Hex-2-enoyl-[acp] + NADH + H+ (R04955, EC 1.3.1.9). Catalysed by enoyl-[acyl-carrier protein] reductase I: fabI. Alternatively: Hexanoyl-[acp] + NADP+ <=> trans-Hex-2-enoyl-[acp] + NADPH + H+ (R04956, EC 1.3.1.10, 1.3.1.104). Catalysed by enoyl-[acyl-carrier protein] reductase I: fabI; enoyl-[acyl-carrier protein] reductase III: fabL.
Step 9: Hexanoyl-[acp] + Malonyl-[acyl-carrier protein] <=> 3-Oxooctanoyl-[acp]. Hexanoyl-[acp] + Malonyl-[acyl-carrier protein] <=> 3-Oxooctanoyl-[acp] + CO2 + Acyl-carrier protein (R04957, EC 2.3.1.179). Catalysed by 3-oxoacyl-[acyl-carrier-protein] synthase II: fabF_1, fabF_2, fabF_3.
Step 10: 3-Oxooctanoyl-[acp] <=> (3R)-3-Hydroxyoctanoyl-[acyl-carrier protein]. (3R)-3-Hydroxyoctanoyl-[acyl-carrier protein] + NADP+ <=> 3-Oxooctanoyl-[acp] + NADPH + H+ (R04536, EC 1.1.1.100). Catalysed by 3-oxoacyl-[acyl-carrier protein] reductase: fabG_1, fabG_2, fabG_3, fabG_4.
Step 11: (3R)-3-Hydroxyoctanoyl-[acyl-carrier protein] <=> trans-Oct-2-enoyl-[acp]. (3R)-3-Hydroxyoctanoyl-[acyl-carrier protein] <=> trans-Oct-2-enoyl-[acp] + H2O (R04537, EC 4.2.1.59). Catalysed by 3-hydroxyacyl-[acyl-carrier-protein] dehydratase: fabZ_1, fabZ_2.
Step 12: trans-Oct-2-enoyl-[acp] <=> Octanoyl-[acp]. Octanoyl-[acp] + NAD+ <=> trans-Oct-2-enoyl-[acp] + NADH + H+ (R04958, EC 1.3.1.9). Catalysed by enoyl-[acyl-carrier protein] reductase I: fabI. Alternatively: Octanoyl-[acp] + NADP+ <=> trans-Oct-2-enoyl-[acp] + NADPH + H+ (R04959, EC 1.3.1.10, 1.3.1.104). Catalysed by enoyl-[acyl-carrier protein] reductase I: fabI; enoyl-[acyl-carrier protein] reductase III: fabL.
Step 13: Octanoyl-[acp] + Malonyl-[acyl-carrier protein] <=> 3-Oxodecanoyl-[acp]. Octanoyl-[acp] + Malonyl-[acyl-carrier protein] <=> 3-Oxodecanoyl-[acp] + CO2 + Acyl-carrier protein (R04960, EC 2.3.1.179). Catalysed by 3-oxoacyl-[acyl-carrier-protein] synthase II: fabF_1, fabF_2, fabF_3.
Step 14: 3-Oxodecanoyl-[acp] <=> (3R)-3-Hydroxydecanoyl-[acyl-carrier protein]. (3R)-3-Hydroxydecanoyl-[acyl-carrier protein] + NADP+ <=> 3-Oxodecanoyl-[acp] + NADPH (R04534, EC 1.1.1.100). Catalysed by 3-oxoacyl-[acyl-carrier protein] reductase: fabG_1, fabG_2, fabG_3, fabG_4.
Step 15: (3R)-3-Hydroxydecanoyl-[acyl-carrier protein] <=> trans-Dec-2-enoyl-[acp]. (3R)-3-Hydroxydecanoyl-[acyl-carrier protein] <=> trans-Dec-2-enoyl-[acp] + H2O (R04535, EC 4.2.1.59). Catalysed by 3-hydroxyacyl-[acyl-carrier-protein] dehydratase: fabZ_1, fabZ_2.
Step 16: trans-Dec-2-enoyl-[acp] <=> Decanoyl-[acp]. Decanoyl-[acp] + NAD+ <=> trans-Dec-2-enoyl-[acp] + NADH + H+ (R04961, EC 1.3.1.9). Catalysed by enoyl-[acyl-carrier protein] reductase I: fabI. Alternatively: Decanoyl-[acp] + NADP+ <=> trans-Dec-2-enoyl-[acp] + NADPH + H+ (R04962, EC 1.3.1.10, 1.3.1.104). Catalysed by enoyl-[acyl-carrier protein] reductase I: fabI; enoyl-[acyl-carrier protein] reductase III: fabL.
Step 17: Decanoyl-[acp] + Malonyl-[acyl-carrier protein] <=> 3-Oxododecanoyl-[acp]. Decanoyl-[acp] + Malonyl-[acyl-carrier protein] <=> 3-Oxododecanoyl-[acp] + CO2 + Acyl-carrier protein (R04963, EC 2.3.1.179). Catalysed by 3-oxoacyl-[acyl-carrier-protein] synthase II: fabF_1, fabF_2, fabF_3.
Step 18: 3-Oxododecanoyl-[acp] <=> (3R)-3-Hydroxydodecanoyl-[acyl-carrier protein]. (3R)-3-Hydroxydodecanoyl-[acyl-carrier protein] + NADP+ <=> 3-Oxododecanoyl-[acp] + NADPH + H+ (R04964, EC 1.1.1.100). Catalysed by 3-oxoacyl-[acyl-carrier protein] reductase: fabG_1, fabG_2, fabG_3, fabG_4.
Step 19: (3R)-3-Hydroxydodecanoyl-[acyl-carrier protein] <=> trans-Dodec-2-enoyl-[acp]. (3R)-3-Hydroxydodecanoyl-[acyl-carrier protein] <=> trans-Dodec-2-enoyl-[acp] + H2O (R04965, EC 4.2.1.59). Catalysed by 3-hydroxyacyl-[acyl-carrier-protein] dehydratase: fabZ_1, fabZ_2.
Step 20: trans-Dodec-2-enoyl-[acp] <=> Dodecanoyl-[acyl-carrier protein]. Dodecanoyl-[acyl-carrier protein] + NAD+ <=> trans-Dodec-2-enoyl-[acp] + NADH + H+ (R04724, EC 1.3.1.9). Catalysed by enoyl-[acyl-carrier protein] reductase I: fabI. Alternatively: Dodecanoyl-[acyl-carrier protein] + NADP+ <=> trans-Dodec-2-enoyl-[acp] + NADPH + H+ (R04725, EC 1.3.1.10, 1.3.1.104). Catalysed by enoyl-[acyl-carrier protein] reductase I: fabI; enoyl-[acyl-carrier protein] reductase III: fabL.
Step 21: Dodecanoyl-[acyl-carrier protein] + Malonyl-[acyl-carrier protein] <=> 3-Oxotetradecanoyl-[acp]. Dodecanoyl-[acyl-carrier protein] + Malonyl-[acyl-carrier protein] <=> 3-Oxotetradecanoyl-[acp] + CO2 + Acyl-carrier protein (R04726, EC 2.3.1.179). Catalysed by 3-oxoacyl-[acyl-carrier-protein] synthase II: fabF_1, fabF_2, fabF_3.
Step 22: 3-Oxotetradecanoyl-[acp] <=> (3R)-3-Hydroxytetradecanoyl-[acyl-carrier protein]. (3R)-3-Hydroxytetradecanoyl-[acyl-carrier protein] + NADP+ <=> 3-Oxotetradecanoyl-[acp] + NADPH + H+ (R04566, EC 1.1.1.100). Catalysed by 3-oxoacyl-[acyl-carrier protein] reductase: fabG_1, fabG_2, fabG_3, fabG_4.
Step 23: (3R)-3-Hydroxytetradecanoyl-[acyl-carrier protein] <=> trans-Tetradec-2-enoyl-[acp]. (3R)-3-Hydroxytetradecanoyl-[acyl-carrier protein] <=> trans-Tetradec-2-enoyl-[acp] + H2O (R04568, EC 4.2.1.59). Catalysed by 3-hydroxyacyl-[acyl-carrier-protein] dehydratase: fabZ_1, fabZ_2.
Step 24: trans-Tetradec-2-enoyl-[acp] <=> Tetradecanoyl-[acp]. Tetradecanoyl-[acp] + NAD+ <=> trans-Tetradec-2-enoyl-[acp] + NADH + H+ (R04966, EC 1.3.1.9). Catalysed by enoyl-[acyl-carrier protein] reductase I: fabI. Alternatively: Tetradecanoyl-[acp] + NADP+ <=> trans-Tetradec-2-enoyl-[acp] + NADPH + H+ (R04967, EC 1.3.1.10, 1.3.1.104). Catalysed by enoyl-[acyl-carrier protein] reductase I: fabI; enoyl-[acyl-carrier protein] reductase III: fabL.
Step 25: Tetradecanoyl-[acp] + Malonyl-[acyl-carrier protein] <=> 3-Oxohexadecanoyl-[acp]. Tetradecanoyl-[acp] + Malonyl-[acyl-carrier protein] <=> 3-Oxohexadecanoyl-[acp] + CO2 + Acyl-carrier protein (R04968, EC 2.3.1.179). Catalysed by 3-oxoacyl-[acyl-carrier-protein] synthase II: fabF_1, fabF_2, fabF_3.
Step 26: 3-Oxohexadecanoyl-[acp] <=> (3R)-3-Hydroxypalmitoyl-[acyl-carrier protein]. (3R)-3-Hydroxypalmitoyl-[acyl-carrier protein] + NADP+ <=> 3-Oxohexadecanoyl-[acp] + NADPH + H+ (R04543, EC 1.1.1.100). Catalysed by 3-oxoacyl-[acyl-carrier protein] reductase: fabG_1, fabG_2, fabG_3, fabG_4.
Step 27: (3R)-3-Hydroxypalmitoyl-[acyl-carrier protein] <=> trans-Hexadec-2-enoyl-[acp]. (3R)-3-Hydroxypalmitoyl-[acyl-carrier protein] <=> trans-Hexadec-2-enoyl-[acp] + H2O (R04544, EC 4.2.1.59). Catalysed by 3-hydroxyacyl-[acyl-carrier-protein] dehydratase: fabZ_1, fabZ_2.
Step 28: trans-Hexadec-2-enoyl-[acp] <=> Hexadecanoyl-[acp]. Hexadecanoyl-[acp] + NAD+ <=> trans-Hexadec-2-enoyl-[acp] + NADH + H+ (R04969, EC 1.3.1.9). Catalysed by enoyl-[acyl-carrier protein] reductase I: fabI. Alternatively: Hexadecanoyl-[acp] + NADP+ <=> trans-Hexadec-2-enoyl-[acp] + NADPH + H+ (R04970, EC 1.3.1.10, 1.3.1.104). Catalysed by enoyl-[acyl-carrier protein] reductase I: fabI; enoyl-[acyl-carrier protein] reductase III: fabL.

Citrate cycle (TCA cycle, Krebs cycle) (module M00009, complete in this genome):
Step 1: Acetyl-CoA + Oxaloacetate <=> Citrate. Citrate + CoA <=> Acetyl-CoA + H2O + Oxaloacetate (R00351, EC 2.3.3.1, 2.3.3.5). Catalysed by citrate synthase: BRLA_c002690, BRLA_c003840; 2-methylcitrate synthase: BRLA_c009150.
Step 2: Citrate <=> Isocitrate. Citrate <=> cis-Aconitate + H2O (R01325, EC 4.2.1.3). Catalysed by aconitate hydratase A / 2-methylisocitrate dehydratase: BRLA_c039380. Then: Isocitrate <=> cis-Aconitate + H2O (R01900, EC 4.2.1.3). Catalysed by aconitate hydratase A / 2-methylisocitrate dehydratase: BRLA_c039380. Alternatively: Citrate <=> Isocitrate (R01324, EC 4.2.1.3). Catalysed by aconitate hydratase A / 2-methylisocitrate dehydratase: BRLA_c039380.
Step 3: Isocitrate <=> 2-Oxoglutarate. Isocitrate + NADP+ <=> Oxalosuccinate + NADPH + H+ (R01899, EC 1.1.1.42). Catalysed by isocitrate dehydrogenase: BRLA_c009160. Then: Oxalosuccinate <=> 2-Oxoglutarate + CO2 (R00268, EC 1.1.1.42). Catalysed by isocitrate dehydrogenase: BRLA_c009160. Alternatively: Isocitrate + NADP+ <=> 2-Oxoglutarate + CO2 + NADPH + H+ (R00267, EC 1.1.1.42). Catalysed by isocitrate dehydrogenase: BRLA_c009160.
Step 4: 2-Oxoglutarate + Enzyme N6-(lipoyl)lysine => [Dihydrolipoyllysine-residue succinyltransferase] S-succinyldihydrolipoyllysine. 2-Oxoglutarate + Thiamin diphosphate <=> 3-Carboxy-1-hydroxypropyl-ThPP + CO2 (R00621, EC 1.2.4.2). Catalysed by 2-oxoglutarate dehydrogenase E1 component: BRLA_c026670. Then: 3-Carboxy-1-hydroxypropyl-ThPP + Enzyme N6-(lipoyl)lysine <=> [Dihydrolipoyllysine-residue succinyltransferase] S-succinyldihydrolipoyllysine + Thiamin diphosphate (R03316, EC 1.2.4.2). Catalysed by 2-oxoglutarate dehydrogenase E1 component: BRLA_c026670. Alternatively: 2-Oxoglutarate + Enzyme N6-(lipoyl)lysine <=> [Dihydrolipoyllysine-residue succinyltransferase] S-succinyldihydrolipoyllysine + CO2 (R01700, EC 1.2.4.2). Catalysed by 2-oxoglutarate dehydrogenase E1 component: BRLA_c026670.
Step 5: [Dihydrolipoyllysine-residue succinyltransferase] S-succinyldihydrolipoyllysine => Succinyl-CoA + Enzyme N6-(dihydrolipoyl)lysine. Succinyl-CoA + Enzyme N6-(dihydrolipoyl)lysine <=> CoA + [Dihydrolipoyllysine-residue succinyltransferase] S-succinyldihydrolipoyllysine (R02570, EC 2.3.1.61). Catalysed by 2-oxoglutarate dehydrogenase E2 component (dihydrolipoamide succinyltransferase): BRLA_c026660.
Step 6: Enzyme N6-(dihydrolipoyl)lysine <=> Enzyme N6-(lipoyl)lysine. Enzyme N6-(dihydrolipoyl)lysine + NAD+ <=> Enzyme N6-(lipoyl)lysine + NADH + H+ (R07618, EC 1.8.1.4). Catalysed by dihydrolipoyl dehydrogenase: BRLA_c017230, BRLA_c019060, BRLA_c029030.
  Alternative to steps 4-5: 2-Oxoglutarate <=> Succinyl-CoA. 2 Reduced ferredoxin + Succinyl-CoA + CO2 + 2 H+ <=> 2 Oxidized ferredoxin + 2-Oxoglutarate + CoA (R01197, EC 1.2.7.11, 1.2.7.3). Catalysed by 2-oxoglutarate/2-oxoacid ferredoxin oxidoreductase subunit alpha: BRLA_c032100; 2-oxoglutarate/2-oxoacid ferredoxin oxidoreductase subunit beta: BRLA_c032090.
Step 7: Succinyl-CoA <=> Succinate. ATP + Succinate + CoA <=> ADP + Orthophosphate + Succinyl-CoA (R00405, EC 6.2.1.5). Catalysed by succinyl-CoA synthetase alpha subunit: BRLA_c026640, BRLA_c033160; succinyl-CoA synthetase beta subunit: BRLA_c026650, BRLA_c033170.
Step 8: Succinate <=> Fumarate. Quinone + Succinate <=> Hydroquinone + Fumarate (R02164, EC 1.3.5.1). Catalysed by succinate dehydrogenase flavoprotein subunit: BRLA_c011730; succinate dehydrogenase iron-sulfur subunit: BRLA_c011740; succinate dehydrogenase cytochrome b subunit: sdhC (BRLA_c011720).
Step 9: Fumarate <=> (S)-Malate. (S)-Malate <=> Fumarate + H2O (R01082, EC 4.2.1.2). Catalysed by fumarate hydratase, class I: BRLA_c014880.
Step 10: (S)-Malate <=> Oxaloacetate. (S)-Malate + NAD+ <=> Oxaloacetate + NADH + H+ (R00342, EC 1.1.1.37). Catalysed by malate dehydrogenase: BRLA_c009170. Alternatively: (S)-Malate + Quinone <=> Oxaloacetate + Hydroquinone (R00361, EC 1.1.5.4). Catalysed by malate dehydrogenase (quinone): BRLA_c046220.

Valine/isoleucine biosynthesis, pyruvate => valine / 2-oxobutanoate => isoleucine (module M00019, complete in this genome):
Step 1: Pyruvate <=> (S)-2-Acetolactate. (S)-2-Acetolactate + CO2 <=> 2 Pyruvate (R00226, EC 2.2.1.6). Catalysed by acetolactate synthase I/II/III large subunit: BRLA_c006030, BRLA_c010930; acetolactate synthase I/III small subunit: BRLA_c010940.
Step 2: (S)-2-Acetolactate <=> 3-Hydroxy-3-methyl-2-oxobutanoic acid (R05071, EC 1.1.1.86). Catalysed by ketol-acid reductoisomerase: BRLA_c010950.
Step 3: 3-Hydroxy-3-methyl-2-oxobutanoic acid => (R)-2,3-Dihydroxy-3-methylbutanoate. (R)-2,3-Dihydroxy-3-methylbutanoate + NADP+ <=> 3-Hydroxy-3-methyl-2-oxobutanoic acid + NADPH + H+ (R04440, EC 1.1.1.86). Catalysed by ketol-acid reductoisomerase: BRLA_c010950.
  Alternative to steps 2-3: (S)-2-Acetolactate => (R)-2,3-Dihydroxy-3-methylbutanoate. (R)-2,3-Dihydroxy-3-methylbutanoate + NADP+ <=> (S)-2-Acetolactate + NADPH + H+ (R04439, EC 1.1.1.86). Catalysed by ketol-acid reductoisomerase: BRLA_c010950.
Step 4: (R)-2,3-Dihydroxy-3-methylbutanoate <=> 3-Methyl-2-oxobutanoic acid. (R)-2,3-Dihydroxy-3-methylbutanoate <=> 3-Methyl-2-oxobutanoic acid + H2O (R04441, EC 4.2.1.9). Catalysed by dihydroxy-acid dehydratase: BRLA_c039500.
Step 5: 3-Methyl-2-oxobutanoic acid <=> L-Valine. L-Valine + 2-Oxoglutarate <=> 3-Methyl-2-oxobutanoic acid + L-Glutamate (R01214, EC 2.6.1.42). Catalysed by branched-chain amino acid aminotransferase: BRLA_c012660.
Step 6: New starting compound: 2-Oxobutanoate <=> (S)-2-Aceto-2-hydroxybutanoate. Pyruvate + 2-Oxobutanoate <=> (S)-2-Aceto-2-hydroxybutanoate + CO2 (R08648, EC 2.2.1.6). Catalysed by acetolactate synthase I/II/III large subunit: BRLA_c006030, BRLA_c010930; acetolactate synthase I/III small subunit: BRLA_c010940.
Step 7: (S)-2-Aceto-2-hydroxybutanoate <=> (R)-3-Hydroxy-3-methyl-2-oxopentanoate (R05069, EC 1.1.1.86). Catalysed by ketol-acid reductoisomerase: BRLA_c010950.
Step 8: (R)-3-Hydroxy-3-methyl-2-oxopentanoate => (R)-2,3-Dihydroxy-3-methylpentanoate. (R)-2,3-Dihydroxy-3-methylpentanoate + NADP+ <=> (R)-3-Hydroxy-3-methyl-2-oxopentanoate + NADPH + H+ (R05068, EC 1.1.1.86). Catalysed by ketol-acid reductoisomerase: BRLA_c010950.
Step 9: (R)-2,3-Dihydroxy-3-methylpentanoate <=> (S)-3-Methyl-2-oxopentanoic acid. (R)-2,3-Dihydroxy-3-methylpentanoate <=> (S)-3-Methyl-2-oxopentanoic acid + H2O (R05070, EC 4.2.1.9). Catalysed by dihydroxy-acid dehydratase: BRLA_c039500.
Step 10: (S)-3-Methyl-2-oxopentanoic acid <=> L-Isoleucine. L-Isoleucine + 2-Oxoglutarate <=> (S)-3-Methyl-2-oxopentanoic acid + L-Glutamate (R02199, EC 2.6.1.42). Catalysed by branched-chain amino acid aminotransferase: BRLA_c012660.

De novo purine biosynthesis, PRPP + glutamine => IMP (module M00048, complete in this genome):
Step 1: 5-Phospho-alpha-D-ribose 1-diphosphate + L-Glutamine <=> 5-Phosphoribosylamine. 5-Phosphoribosylamine + Diphosphate + L-Glutamate <=> L-Glutamine + 5-Phospho-alpha-D-ribose 1-diphosphate + H2O (R01072, EC 2.4.2.14). Catalysed by amidophosphoribosyltransferase: BRLA_c004860.
Step 2: 5-Phosphoribosylamine <=> 5'-Phosphoribosylglycinamide. ATP + 5-Phosphoribosylamine + Glycine <=> ADP + Orthophosphate + 5'-Phosphoribosylglycinamide (R04144, EC 6.3.4.13). Catalysed by phosphoribosylamine---glycine ligase: BRLA_c004950.
Step 3: 5'-Phosphoribosylglycinamide <=> 5'-Phosphoribosyl-N-formylglycinamide. 10-Formyltetrahydrofolate + 5'-Phosphoribosylglycinamide <=> Tetrahydrofolate + 5'-Phosphoribosyl-N-formylglycinamide (R04325, EC 2.1.2.2). Catalysed by phosphoribosylglycinamide formyltransferase 1: BRLA_c004880, BRLA_c008300.
Step 4: 5'-Phosphoribosyl-N-formylglycinamide <=> 2-(Formamido)-N1-(5'-phosphoribosyl)acetamidine. ATP + 5'-Phosphoribosyl-N-formylglycinamide + L-Glutamine + H2O <=> ADP + Orthophosphate + 2-(Formamido)-N1-(5'-phosphoribosyl)acetamidine + L-Glutamate (R04463, EC 6.3.5.3). Catalysed by phosphoribosylformylglycinamidine synthase subunit PurS: BRLA_c004830; phosphoribosylformylglycinamidine synthase subunit PurQ / glutaminase: BRLA_c004840; phosphoribosylformylglycinamidine synthase subunit PurL: BRLA_c004850.
Step 5: 2-(Formamido)-N1-(5'-phosphoribosyl)acetamidine <=> Aminoimidazole ribotide. ATP + 2-(Formamido)-N1-(5'-phosphoribosyl)acetamidine <=> ADP + Orthophosphate + Aminoimidazole ribotide (R04208, EC 6.3.3.1). Catalysed by phosphoribosylformylglycinamidine cyclo-ligase: BRLA_c004870.
Step 6: Aminoimidazole ribotide <=> 5-Carboxyamino-1-(5-phospho-D-ribosyl)imidazole. ATP + Aminoimidazole ribotide + HCO3- <=> ADP + Orthophosphate + 5-Carboxyamino-1-(5-phospho-D-ribosyl)imidazole (R07404, EC 6.3.4.18). Catalysed by 5-(carboxyamino)imidazole ribonucleotide synthase: BRLA_c004780.
Step 7: 5-Carboxyamino-1-(5-phospho-D-ribosyl)imidazole <=> 1-(5-Phospho-D-ribosyl)-5-amino-4-imidazolecarboxylate (R07405, EC 5.4.99.18). Catalysed by 5-(carboxyamino)imidazole ribonucleotide mutase: BRLA_c004770.
Step 8: 1-(5-Phospho-D-ribosyl)-5-amino-4-imidazolecarboxylate <=> 1-(5'-Phosphoribosyl)-5-amino-4-(N-succinocarboxamide)-imidazole. ATP + 1-(5-Phospho-D-ribosyl)-5-amino-4-imidazolecarboxylate + L-Aspartate <=> ADP + Orthophosphate + 1-(5'-Phosphoribosyl)-5-amino-4-(N-succinocarboxamide)-imidazole (R04591, EC 6.3.2.6). Catalysed by phosphoribosylaminoimidazole-succinocarboxamide synthase: BRLA_c004820.
Step 9: 1-(5'-Phosphoribosyl)-5-amino-4-(N-succinocarboxamide)-imidazole <=> 1-(5'-Phosphoribosyl)-5-amino-4-imidazolecarboxamide. 1-(5'-Phosphoribosyl)-5-amino-4-(N-succinocarboxamide)-imidazole <=> Fumarate + 1-(5'-Phosphoribosyl)-5-amino-4-imidazolecarboxamide (R04559, EC 4.3.2.2). Catalysed by adenylosuccinate lyase: BRLA_c004790.
Step 10: 1-(5'-Phosphoribosyl)-5-amino-4-imidazolecarboxamide <=> 1-(5'-Phosphoribosyl)-5-formamido-4-imidazolecarboxamide. 10-Formyltetrahydrofolate + 1-(5'-Phosphoribosyl)-5-amino-4-imidazolecarboxamide <=> Tetrahydrofolate + 1-(5'-Phosphoribosyl)-5-formamido-4-imidazolecarboxamide (R04560, EC 2.1.2.3). Catalysed by phosphoribosylaminoimidazolecarboxamide formyltransferase / IMP cyclohydrolase: purH (BRLA_c004940).
Step 11: 1-(5'-Phosphoribosyl)-5-formamido-4-imidazolecarboxamide <=> IMP. IMP + H2O <=> 1-(5'-Phosphoribosyl)-5-formamido-4-imidazolecarboxamide (R01127, EC 3.5.4.10). Catalysed by phosphoribosylaminoimidazolecarboxamide formyltransferase / IMP cyclohydrolase: purH.

Methionine salvage pathway (module M00034, complete in this genome):
Step 1: L-Methionine <=> S-Adenosyl-L-methionine. Orthophosphate + Diphosphate + S-Adenosyl-L-methionine <=> ATP + L-Methionine + H2O (R00177, EC 2.5.1.6). Catalysed by S-adenosylmethionine synthetase: BRLA_c043890.
Step 2: S-Adenosyl-L-methionine <=> S-Adenosylmethioninamine. S-Adenosyl-L-methionine + H+ <=> S-Adenosylmethioninamine + CO2 (R00178, EC 4.1.1.50). Catalysed by S-adenosylmethionine decarboxylase: BRLA_c035410.
Step 3: S-Adenosylmethioninamine <=> 5'-Methylthioadenosine. S-Adenosylmethioninamine + Putrescine <=> 5'-Methylthioadenosine + Spermidine (R01920, EC 2.5.1.16). Catalysed by spermidine synthase: BRLA_c044800.
Step 4: 5'-Methylthioadenosine <=> 5-Methylthio-D-ribose. 5'-Methylthioadenosine + H2O <=> Adenine + 5-Methylthio-D-ribose (R01401, EC 3.2.2.9). Catalysed by adenosylhomocysteine nucleosidase: BRLA_c039090.
Step 5: 5-Methylthio-D-ribose <=> S-Methyl-5-thio-D-ribose 1-phosphate. ATP + 5-Methylthio-D-ribose <=> ADP + S-Methyl-5-thio-D-ribose 1-phosphate (R04143, EC 2.7.1.100). Catalysed by 5-methylthioribose kinase: BRLA_c041900.
  Alternative to steps 4-5: 5'-Methylthioadenosine <=> S-Methyl-5-thio-D-ribose 1-phosphate. 5'-Methylthioadenosine + Orthophosphate <=> Adenine + S-Methyl-5-thio-D-ribose 1-phosphate (R01402, EC 2.4.2.28). Catalysed by purine-nucleoside/S-methyl-5'-thioadenosine phosphorylase / adenosine deaminase: BRLA_c034760.
Step 6: S-Methyl-5-thio-D-ribose 1-phosphate <=> S-Methyl-5-thio-D-ribulose 1-phosphate (R04420, EC 5.3.1.23). Catalysed by methylthioribose-1-phosphate isomerase: BRLA_c026040.
Step 7: S-Methyl-5-thio-D-ribulose 1-phosphate <=> 2,3-Diketo-5-methylthiopentyl-1-phosphate. S-Methyl-5-thio-D-ribulose 1-phosphate <=> 2,3-Diketo-5-methylthiopentyl-1-phosphate + H2O (R07392, EC 4.2.1.109). Catalysed by methylthioribulose-1-phosphate dehydratase: BRLA_c041940.
Step 8: 2,3-Diketo-5-methylthiopentyl-1-phosphate <=> 2-Hydroxy-3-keto-5-methylthiopentenyl-1-phosphate (R07393, EC 5.3.2.5). Catalysed by 2,3-diketo-5-methylthiopentyl-1-phosphate enolase: BRLA_c041920.
Step 9: 2-Hydroxy-3-keto-5-methylthiopentenyl-1-phosphate <=> 1,2-Dihydroxy-5-(methylthio)pent-1-en-3-one. 2-Hydroxy-3-keto-5-methylthiopentenyl-1-phosphate + H2O <=> 1,2-Dihydroxy-5-(methylthio)pent-1-en-3-one + Orthophosphate (R07394, EC 3.1.3.87). Catalysed by 2-hydroxy-3-keto-5-methylthiopentenyl-1-phosphate phosphatase: BRLA_c041930.
Step 10: 1,2-Dihydroxy-5-(methylthio)pent-1-en-3-one <=> 4-Methylthio-2-oxobutanoic acid. 1,2-Dihydroxy-5-(methylthio)pent-1-en-3-one + Oxygen <=> 4-Methylthio-2-oxobutanoic acid + Formate (R07364, EC 1.13.11.54). Catalysed by 1,2-dihydroxy-3-keto-5-methylthiopentene dioxygenase: BRLA_c041950.
Step 11: 4-Methylthio-2-oxobutanoic acid => L-Methionine. L-Glutamine + 4-Methylthio-2-oxobutanoic acid <=> 2-Oxoglutaramate + L-Methionine (R12507, EC 2.6.1.117). Catalysed by L-glutamine---4-(methylsulfanyl)-2-oxobutanoate aminotransferase: BRLA_c039280.

Glycolysis (Embden-Meyerhof pathway), glucose => pyruvate (module M00001, complete in this genome):
Step 1: alpha-D-Glucose <=> alpha-D-Glucose 6-phosphate. ATP + alpha-D-Glucose <=> ADP + alpha-D-Glucose 6-phosphate (R01786, EC 2.7.1.2). Catalysed by glucokinase: BRLA_c005400.
Step 2: alpha-D-Glucose 6-phosphate <=> D-Fructose 6-phosphate (R13199, EC 5.3.1.9). Catalysed by glucose-6-phosphate isomerase: BRLA_c006620.
Step 3: D-Fructose 6-phosphate <=> D-Fructose 1,6-bisphosphate. ATP + D-Fructose 6-phosphate <=> ADP + D-Fructose 1,6-bisphosphate (R00756, EC 2.7.1.11). Catalysed by 6-phosphofructokinase 1: BRLA_c009080.
Step 4: D-Fructose 1,6-bisphosphate <=> Glycerone phosphate + D-Glyceraldehyde 3-phosphate (R01068, EC 4.1.2.13). Catalysed by fructose-bisphosphate aldolase, class II: BRLA_c044630.
Step 5: Glycerone phosphate <=> D-Glyceraldehyde 3-phosphate. D-Glyceraldehyde 3-phosphate <=> Glycerone phosphate (R01015, EC 5.3.1.1). Catalysed by triosephosphate isomerase (TIM): BRLA_c043000.
Step 6: D-Glyceraldehyde 3-phosphate <=> 3-Phospho-D-glyceroyl phosphate. D-Glyceraldehyde 3-phosphate + Orthophosphate + NAD+ <=> 3-Phospho-D-glyceroyl phosphate + NADH + H+ (R01061, EC 1.2.1.12, 1.2.1.59). Catalysed by glyceraldehyde 3-phosphate dehydrogenase (phosphorylating): BRLA_c043020; glyceraldehyde-3-phosphate dehydrogenase (NAD(P)+) (phosphorylating): BRLA_c009290. Alternatively: D-Glyceraldehyde 3-phosphate + Orthophosphate + NADP+ <=> 3-Phospho-D-glyceroyl phosphate + NADPH + H+ (R01063, EC 1.2.1.59). Catalysed by glyceraldehyde-3-phosphate dehydrogenase (NAD(P)+) (phosphorylating): BRLA_c009290.
Step 7: 3-Phospho-D-glyceroyl phosphate <=> 3-Phospho-D-glycerate. ATP + 3-Phospho-D-glycerate <=> ADP + 3-Phospho-D-glyceroyl phosphate (R01512, EC 2.7.2.3). Catalysed by phosphoglycerate kinase: BRLA_c043010.
Step 8: 3-Phospho-D-glycerate <=> 2-Phospho-D-glycerate. 2-Phospho-D-glycerate <=> 3-Phospho-D-glycerate (R01518, EC 5.4.2.11, 5.4.2.12). Catalysed by 2,3-bisphosphoglycerate-dependent phosphoglycerate mutase: BRLA_c026320; 2,3-bisphosphoglycerate-independent phosphoglycerate mutase: BRLA_c042990; 2,3-bisphosphoglycerate-dependent phosphoglycerate mutase: BRLA_c039000.
Step 9: 2-Phospho-D-glycerate <=> Phosphoenolpyruvate. 2-Phospho-D-glycerate <=> Phosphoenolpyruvate + H2O (R00658, EC 4.2.1.11). Catalysed by enolase 1/2/3: BRLA_c042980.
Step 10: Phosphoenolpyruvate <=> Pyruvate. ATP + Pyruvate <=> ADP + Phosphoenolpyruvate (R00200, EC 2.7.1.40). Catalysed by pyruvate kinase: BRLA_c009090.

Methionine biosynthesis, aspartate => homoserine => methionine (module M00017, complete in this genome):
Step 1: L-Aspartate <=> 4-Phospho-L-aspartate. ATP + L-Aspartate <=> ADP + 4-Phospho-L-aspartate (R00480, EC 2.7.2.4). Catalysed by aspartate kinase: BRLA_c011680, BRLA_c032410, BRLA_c045030.
Step 2: 4-Phospho-L-aspartate <=> L-Aspartate 4-semialdehyde. L-Aspartate 4-semialdehyde + Orthophosphate + NADP+ <=> 4-Phospho-L-aspartate + NADPH + H+ (R02291, EC 1.2.1.11). Catalysed by aspartate-semialdehyde dehydrogenase: BRLA_c032420.
Step 3: L-Aspartate 4-semialdehyde <=> L-Homoserine. L-Homoserine + NAD+ <=> L-Aspartate 4-semialdehyde + NADH + H+ (R01773, EC 1.1.1.3). Catalysed by homoserine dehydrogenase: BRLA_c012620. Alternatively: L-Homoserine + NADP+ <=> L-Aspartate 4-semialdehyde + NADPH + H+ (R01775, EC 1.1.1.3). Catalysed by homoserine dehydrogenase: BRLA_c012620.
Step 4: L-Homoserine <=> O-Succinyl-L-homoserine. Succinyl-CoA + L-Homoserine <=> CoA + O-Succinyl-L-homoserine (R01777, EC 2.3.1.46). Catalysed by homoserine O-acetyltransferase/O-succinyltransferase: BRLA_c011700.
Step 5: O-Succinyl-L-homoserine <=> L-Cystathionine. O-Succinyl-L-homoserine + L-Cysteine <=> L-Cystathionine + Succinate (R03260, EC 2.5.1.48). Catalysed by cystathionine gamma-synthase: BRLA_c010870.
Step 6: From the product of step 3: L-Homoserine <=> O-Phospho-L-homoserine. ATP + L-Homoserine <=> ADP + O-Phospho-L-homoserine (R01771, EC 2.7.1.39). Catalysed by homoserine kinase: BRLA_c012640.
Step 7: O-Phospho-L-homoserine <=> L-Cystathionine. Reaction R13363. No gene is listed for this step.
Step 8: L-Cystathionine <=> L-Homocysteine. L-Cystathionine + H2O <=> L-Homocysteine + Ammonia + Pyruvate (R01286, EC 4.4.1.13). Catalysed by cysteine-S-conjugate beta-lyase: metC (BRLA_c010880).
Step 9: L-Homocysteine <=> L-Methionine. 5-Methyltetrahydrofolate + L-Homocysteine <=> Tetrahydrofolate + L-Methionine (R00946, EC 2.1.1.13). Catalysed by 5-methyltetrahydrofolate--homocysteine methyltransferase: BRLA_c015020; methionine synthase / methylenetetrahydrofolate reductase (NADH): yitJ (BRLA_c015030). Alternatively: 5-Methyltetrahydropteroyltri-L-glutamate + L-Homocysteine <=> Tetrahydropteroyltri-L-glutamate + L-Methionine (R04405, EC 2.1.1.14). Catalysed by 5-methyltetrahydropteroyltriglutamate--homocysteine methyltransferase: BRLA_c023970.

Cobalamin biosynthesis, cobyrinate a,c-diamide => cobalamin (module M00122, complete in this genome):
Step 1: Cob(II)yrinate a,c diamide <=> Adenosyl cobyrinate a,c diamide. 2 ATP + 2 Cob(II)yrinate a,c diamide + [Reduced NADPH---hemoprotein reductase] <=> 2 Triphosphate + 2 Adenosyl cobyrinate a,c diamide + [Oxidized NADPH---hemoprotein reductase] (R12184, EC 2.5.1.17). Catalysed by cob(I)alamin adenosyltransferase: BRLA_c007510; cob(I)alamin adenosyltransferase: BRLA_c011980.
Step 2: Adenosyl cobyrinate a,c diamide <=> Adenosyl cobyrinate hexaamide. Adenosyl cobyrinate a,c diamide + 4 L-Glutamine + 4 ATP + 4 H2O <=> Adenosyl cobyrinate hexaamide + 4 L-Glutamate + 4 Orthophosphate + 4 ADP (R05225, EC 6.3.5.10). Catalysed by adenosylcobyric acid synthase: cobQ (BRLA_c011990).
